1033741.6 (emmamglass/ProbioticsAndWomensHealth): alpha-Linolenic acid metabolism
Organism: Microvirga massiliensis
3 reactions and 1 gene.
The model file names no subsystems; reactions are grouped by the subsystem or pathway that their identifiers have in BiGG, VMH, KEGG or MetaCyc, so a group may be only a fragment of its pathway.
Identifiers like mno:Mnod_3361 are KEGG genes, often of other species, which seem to stand in for this genome's matching genes.

1. rxn07689, EC 2.3.1.16
   (+)-7-Isojasmonic acid CoA + Acetyl-CoA ⇌ 3-Oxo-OPC4-CoA + CoA  (cytosol)
   Genes: mno:Mnod_3361

2. rxn07681, EC 2.3.1.16
   OPC6-CoA + Acetyl-CoA ⇌ 3-Oxo-OPC8-CoA + CoA  (cytosol)
   Genes: mno:Mnod_3361

3. rxn07685, EC 2.3.1.16
   OPC4-CoA + Acetyl-CoA ⇌ 3-Oxo-OPC6-CoA + CoA  (cytosol)
   Genes: mno:Mnod_3361